Naphthalene degradation - Escherichia coli O145:H28 RM13516 (EHEC)
KEGG pathway ecoh00626
Organism: Escherichia coli O145:H28 RM13516 (EHEC) (Prokaryotes > Bacteria > Enterobacteria > Escherichia)
The steps and any description are KEGG's general ones. This genome's genes are matched to them by orthology.
Class: Metabolism > Xenobiotics biodegradation and metabolism

Reactions:
* 1-Hydroxymethylnaphthalene => 1-Naphthaldehyde. 1-Hydroxymethylnaphthalene + NAD+ <=> 1-Naphthaldehyde + NADH + H+ (R06917, EC 1.1.1.1). Catalysed by S-(hydroxymethyl)glutathione dehydrogenase / alcohol dehydrogenase: adhC (ECRM13516_0336); acetaldehyde dehydrogenase / alcohol dehydrogenase: adhE (ECRM13516_1567); alcohol dehydrogenase, propanol-preferring: adhP (ECRM13516_1834); alcohol dehydrogenase: yiaY (ECRM13516_4380).
* (2-Naphthyl)methanol => 2-Naphthaldehyde. (2-Naphthyl)methanol + NAD+ <=> 2-Naphthaldehyde + NADH + H+ (R06927, EC 1.1.1.1). Catalysed by S-(hydroxymethyl)glutathione dehydrogenase / alcohol dehydrogenase: adhC; acetaldehyde dehydrogenase / alcohol dehydrogenase: adhE; alcohol dehydrogenase, propanol-preferring: adhP; alcohol dehydrogenase: yiaY.

Compounds on the reference map, across all species:
Catechol; Succinyl-CoA; 2,5-Dihydroxybenzoate; Salicylate; Naphthalene; (2-Naphthyl)methanol; 2,3-Dihydroxytoluene; Naphthalene-1,2-diol; 1-Hydroxy-2-naphthoate; cis-1,2-Dihydronaphthalene-1,2-diol; Salicylaldehyde; trans-o-Hydroxybenzylidenepyruvate; 2-Hydroxychromene-2-carboxylate; 4-Methylcatechol; 1-Methylnaphthalene; cis-1,2-Dihydroxy-1,2-dihydro-8-methylnaphthalene; 1,2-Dihydroxy-8-methylnaphthalene; 2-Hydroxy-8-methylchromene-2-carboxylate; 2-Hydroxy-3-methylbenzalpyruvate; 3-Methylsalicylaldehyde; 3-Methylsalicylate; 1-Hydroxymethylnaphthalene; 1-Naphthaldehyde; 1-Naphthoic acid; cis-1,2-Dihydroxy-1,2-dihydro-8-carboxynaphthalene; 1,2-Dihydroxy-8-carboxynaphthalene; 2-Carboxy-2-hydroxy-8-carboxychromene; 2-Hydroxy-3-carboxybenzalpyruvate; 3-Formylsalicylic acid; 2-Hydroxyisophthalic acid; 2-Methylnaphthalene; 2-Naphthaldehyde; 4-Formylsalicylic acid; 2-Naphthoic acid; cis-1,2-Dihydroxy-1,2-dihydro-7-methylnaphthalene; 4-Methylsalicylate; cis-1,2-Dihydroxy-1,2-dihydro-7-hydroxymethylnaphthalene; 1,2-Dihydroxy-7-hydroxymethylnaphthalene; 2-Hydroxy-7-hydroxymethylchromene-2-carboxylate; 2-Hydroxy-4-hydroxymethylbenzalpyruvate; 4-Hydroxymethylsalicylaldehyde; 4-Hydroxymethylsalicylate; 4-Hydroxymethylcatechol; 5,6,7,8-Tetrahydro-2-naphthoic acid; cis-2-Carboxycyclohexyl-acetic acid; Decahydro-2-naphthoic acid; Tetralin; 2-Naphtylmethylsuccinic acid; Naphthyl-2-methyl-succinyl-CoA; Naphthyl-2-methylene-succinyl-CoA; Naphthyl-2-hydroxymethyl-succinyl CoA; Naphthyl-2-oxomethyl-succinyl-CoA; 2-Naphthoyl-CoA; 1,6-Naphthalenedisulfonic acid; 2,6-Naphthalenedisulfonic acid; 1,2-Dihydroxynaphthalene-6-sulfonate; (Z)-4-(2-Hydroxy-5-sulfonatophenyl)-2-oxo-3-butenoate; 5-Sulfosalicylate; 1-Naphthalenesulfonic acid; 2-Naphthalenesulfonic acid

Related pathways:
* Tyrosine metabolism; Benzoate degradation; Xylene degradation
